Methane metabolism in Lactiplantibacillus plantarum
Subsystem of Lactobacillus plantarum strain RI-265 (Tjmoutinho/Lactobacillus), a genome-scale metabolic model of Lactiplantibacillus plantarum. It holds 3 reactions and 5 genes.
The model file names no subsystems; reactions are grouped by the subsystem or pathway that their identifiers have in BiGG, VMH, KEGG or MetaCyc, so a group may be only a fragment of its pathway.

reaction | equation | compartment | EC | gene rule | PMID
rxn00545_c: ATP:D-fructose-6-phosphate 1-phosphotransferase | ATP + D-fructose-6-phosphate ⇌ ADP + H+ + D-fructose-1,6-bisphosphate | cytosol | 2.7.1.11 | 1590_._622_._peg_._810 or (1590_._622_._peg_._1658 or 1590_._622_._peg_._461) | -
rxn00549_c: D-Fructose-1,6-bisphosphate 1-phosphohydrolase | H2O + D-fructose-1,6-bisphosphate → Phosphate + D-fructose-6-phosphate | cytosol | 3.1.3.11 | 1590_._622_._peg_._198 | -
rxn00786_c: D-fructose-1,6-bisphosphate D-glyceraldehyde-3-phosphate-lyase (glycerone-phosphate-forming) | D-fructose-1,6-bisphosphate ⇌ Glycerone-phosphate + Glyceraldehyde3-phosphate | cytosol | 4.1.2.13 | 1590_._622_._peg_._144 | -

Genes: 1590_._622_._peg_._810, 1590_._622_._peg_._1658, 1590_._622_._peg_._461, 1590_._622_._peg_._198, 1590_._622_._peg_._144